Phenylpropanoid biosynthesis in Thiocystis violascens (strain ATCC 17096 / DSM 198 / 6111)
Subsystem of Path2Models BMID000000142842, a genome-scale metabolic model of Thiocystis violascens (strain ATCC 17096 / DSM 198 / 6111). It holds 4 reactions and 3 genes.
The model assigns no subsystems; reactions are grouped by the KEGG pathway of their KEGG reaction, so a group may be only a fragment of its pathway. Arrows are two-way because the pipeline did not curate directions.

reaction | equation | compartment | EC | gene rule | PMID
Donor:hydrogen-peroxide oxidoreductase | 4-hydroxycinnamyl alcohol <=> p-hydroxyphenyl lignin | intracellular | 1.11.1.21, 1.11.1.7 | Thivi_1729 or Thivi_4494 | -
Donor:hydrogen-peroxide oxidoreductase | coniferol <=> guaiacyl lignin | intracellular | 1.11.1.21, 1.11.1.7 | Thivi_1729 or Thivi_4494 | -
Donor:hydrogen-peroxide oxidoreductase | sinapyl alcohol <=> syringal lignin | intracellular | 1.11.1.21, 1.11.1.7 | Thivi_1729 or Thivi_4494 | -
beta-D-Glucosyl-2-coumarinate glucohydrolase | H2O + cis-beta-D-glucosyl-2-hydroxycinnamate <=> cis-2-coumarate + D-glucopyranose | intracellular | 3.2.1.21 | Thivi_4497 | -

Genes: Thivi_1729, Thivi_4494, Thivi_4497